AGORA2 Acinetobacter baumannii AB210: Biotin metabolism
Organism: Acinetobacter baumannii AB210
15 reactions and 8 genes.

reaction | equation | compartment | EC | gene rule | PMID
8-amino-7-oxononanoate synthase | L-alanine + proton + Pimeloyl-CoA <-> 8-Amino-7-oxononanoate + Carbon dioxide + Coenzyme A | cytosol | 2.3.1.47 | - | -
adenosylmethionine-8-amino-7-oxononanoate transaminase | 8-Amino-7-oxononanoate + S-Adenosyl-L-methionine <-> S-Adenosyl-4-methylthio-2-oxobutanoate + 7,8-Diaminononanoate | cytosol | 2.6.1.62 | 886886.3.439.peg | -
dethiobiotin synthase | ATP + Carbon dioxide + 7,8-Diaminononanoate -> ADP + Dethiobiotin + 3 proton + hydrogenphosphate | cytosol | 6.3.3.3 | 886886.3.442.peg | -
Biotin synthase | S-Adenosyl-L-methionine + Dethiobiotin + Sulfur -> Biotin + 5-Deoxyadenosine + proton + L-methionine | cytosol | 2.8.1.6 | 886886.3.714.peg | -
biotin-carboxyl-carrier-protein:carbon-dioxide ligase (ADP-forming) | Holocarboxylase (biotin covalent bound to Lys residue of apoC) + ATP + Bicarbonate -> ADP + Carboxybiotin-carboxyl-carrier protein + proton + hydrogenphosphate | cytosol | - | (AB210_RS17275 or AB210_RS21015) and unknown genes and (AB210_RS17270 or AB210_RS21015) | -
Malonyl-CoA methyltransferase BioC | S-Adenosyl-L-methionine + Malonyl-CoA -> S-Adenosyl-L-homocysteine + Malonyl-CoA methyl ester | cytosol | 2.1.1.197 | - | -
Malonyl-CoA condensation catalyzed by FabH | proton + Malonyl-[acyl-carrier protein] + Malonyl-CoA methyl ester -> 3-ketoglutaryl-ACP methyl ester + Carbon dioxide + Coenzyme A | cytosol | - | - | -
3-ketoacyl-ACP-reductase (FabG) | 3-ketoglutaryl-ACP methyl ester + proton + Nicotinamide adenine dinucleotide phosphate - reduced -> 3-hydroxyglutaryl-ACP methyl ester + Nicotinamide adenine dinucleotide phosphate | cytosol | - | - | -
3-hydroxyacyl-ACP-dehydratase (FabZ) | 3-hydroxyglutaryl-ACP methyl ester -> Enoylglutaryl-ACP methyl ester + Water | cytosol | - | - | -
Enoyl-ACP-reductase (FabI) | Enoylglutaryl-ACP methyl ester + proton + Nicotinamide adenine dinucleotide phosphate - reduced -> Glutaryl-ACP methyl ester + Nicotinamide adenine dinucleotide phosphate | cytosol | - | - | -
Glutaryl-ACP condensation catalyzed by FabB or FabF | Glutaryl-ACP methyl ester + proton + Malonyl-[acyl-carrier protein] -> 3-ketopimeloyl-ACP methyl ester + acyl carrier protein + Carbon dioxide | cytosol | - | - | -
3-ketoacyl-ACP-reductase (FabG) | 3-ketopimeloyl-ACP methyl ester + proton + Nicotinamide adenine dinucleotide phosphate - reduced -> 3-hydroxypimeloyl-ACP methyl ester + Nicotinamide adenine dinucleotide phosphate | cytosol | - | - | -
3-hydroxyacyl-ACP-dehydratase (FabZ) | 3-hydroxypimeloyl-ACP methyl ester -> Enoylpimeloyl-ACP methyl ester + Water | cytosol | - | - | -
Enoyl-ACP-reductase (FabI) | Enoylpimeloyl-ACP methyl ester + proton + Nicotinamide adenine dinucleotide phosphate - reduced -> Nicotinamide adenine dinucleotide phosphate + Pimeloyl-ACP methyl ester | cytosol | - | - | -
Cleavage of ester from pimeloyl-ACP methyl ester (BioH) | Water + Pimeloyl-ACP methyl ester -> proton + methanol + Pimeloyl-ACP | cytosol | 3.1.1.85 | 886886.3.1136_5.peg or 886886.3.438_5.peg | -

Genes: 886886.3.439.peg, AB210_RS17275, AB210_RS21015, AB210_RS17270, 886886.3.714.peg, 886886.3.442.peg, 886886.3.1136_5.peg, 886886.3.438_5.peg